Roseibacterium-elongatum (paromita98/RECONSTRUCTION-OF-GENOME-SCALE-METABOLIC-MODEL): 4-hydroxyacetophenone degradation
Organism: Roseicyclus elongatus
4 reactions and 8 genes.

- H2O + NAD + 4-Hydroxymuconic semialdehyde -> 2 H+ + NADH + Maleylacetate in the cytosol. 4-Hydroxymuconic-semialdehyde:NAD+ oxidoreductase (EC 1.2.1.61), encoded by NZ_CP004372_1_1262292_1260877 or NZ_CP004372_1_1632638_1631514 or NZ_CP004372_1_2198498_2197077 or NZ_CP004372_1_2980606_2982090 or NZ_CP004372_1_3537424_3536006 or NZ_CP004372_1_561563_560139 or NZ_CP004372_1_776110_774680.
- H+ + NADH + Maleylacetate -> NAD + 3-Oxoadipate in the cytosol. 3-oxoadipate:NAD+ oxidoreductase (EC 1.3.1.32), encoded by NZ_CP004372_1_1262262_1260847 or NZ_CP004372_1_1632638_1631514 or NZ_CP004372_1_2198498_2197077 or NZ_CP004372_1_3537424_3536006 or NZ_CP004372_1_561563_560139 or NZ_CP004372_1_776110_774680.
- H+ + NADPH + Maleylacetate -> NADP + 3-Oxoadipate in the cytosol. 3-oxoadipate:NADP+ oxidoreductase (EC 1.3.1.32), encoded by NZ_CP004372_1_1262262_1260847 or NZ_CP004372_1_1632638_1631514 or NZ_CP004372_1_2198498_2197077 or NZ_CP004372_1_3537424_3536006 or NZ_CP004372_1_561563_560139 or NZ_CP004372_1_776110_774680.
- H+ + NADH + 5-Methylmaleylacetate -> NAD + 2-Methyl-3-oxoadipate in the cytosol. maleylacetate reductase (EC 1.3.1.32), encoded by NZ_CP004372_1_1262262_1260847 or NZ_CP004372_1_1632638_1631514 or NZ_CP004372_1_2198498_2197077 or NZ_CP004372_1_3537424_3536006 or NZ_CP004372_1_561563_560139 or NZ_CP004372_1_776110_774680.